Pathway: Pinene, camphor and geraniol degradation - Acidovorax carolinensis P4
KEGG pathway acip00907
Organism: Acidovorax carolinensis P4 (Prokaryotes > Bacteria > Betaproteobacteria > Acidovorax)
Derived from the reference map by orthology, which does not show that the pathway is active here.
Only part of this genome's gene assignments is listed here.
Class: Metabolism > Metabolism of terpenoids and polyketides

[Reactions]
* 3-Hydroxy-3-(4-methylpent-3-en-1-yl)glutaryl-CoA => 7-Methyl-3-oxo-6-octenoyl-CoA. 3-Hydroxy-3-(4-methylpent-3-en-1-yl)glutaryl-CoA <=> 7-Methyl-3-oxo-6-octenoyl-CoA + Acetate (R08090, EC 4.1.3.4). Catalysed by hydroxymethylglutaryl-CoA lyase: CBP36_08560, CBP36_09605, CBP36_13415, CBP36_16195.
* 7-Methyl-3-oxo-6-octenoyl-CoA => 5-Methylhex-4-enoyl-CoA. 7-Methyl-3-oxo-6-octenoyl-CoA + CoA <=> 5-Methylhex-4-enoyl-CoA + Acetyl-CoA (R08091, EC 2.3.1.16). Catalysed by acetyl-CoA acyltransferase: CBP36_00730, CBP36_03140, CBP36_11565.
* (2E)-5-Methylhexa-2,4-dienoyl-CoA => 3-Hydroxy-5-methylhex-4-enoyl-CoA. (2E)-5-Methylhexa-2,4-dienoyl-CoA + H2O <=> 3-Hydroxy-5-methylhex-4-enoyl-CoA (R08093, EC 4.2.1.17). Catalysed by enoyl-CoA hydratase: CBP36_04050.
* 5-Methyl-3-oxo-4-hexenoyl-CoA => 3-Methylcrotonyl-CoA. 5-Methyl-3-oxo-4-hexenoyl-CoA + CoA <=> 3-Methylcrotonyl-CoA + Acetyl-CoA (R08095, EC 2.3.1.16). Catalysed by acetyl-CoA acyltransferase: CBP36_00730, CBP36_03140, CBP36_11565.
* cis-2-Methyl-5-isopropylhexa-2,5-dienoyl-CoA => 3-Hydroxy-2,6-dimethyl-5-methylene-heptanoyl-CoA. cis-2-Methyl-5-isopropylhexa-2,5-dienoyl-CoA + H2O <=> 3-Hydroxy-2,6-dimethyl-5-methylene-heptanoyl-CoA (R06411, EC 4.2.1.17). Catalysed by enoyl-CoA hydratase: CBP36_04050.
* trans-2-Methyl-5-isopropylhexa-2,5-dienoyl-CoA => 3-Hydroxy-2,6-dimethyl-5-methylene-heptanoyl-CoA. trans-2-Methyl-5-isopropylhexa-2,5-dienoyl-CoA + H2O <=> 3-Hydroxy-2,6-dimethyl-5-methylene-heptanoyl-CoA (R06412, EC 4.2.1.17). Catalysed by enoyl-CoA hydratase: CBP36_04050.
